A KEGG organism pathway
Organism: Oxalobacter vibrioformis (Prokaryotes > Bacteria > Betaproteobacteria > Oxalobacter)
Projected from a reference pathway through KEGG orthologs, so not all of it need apply to this organism.
Only part of this genome's gene assignments is listed here.

[Reactions]
  2-Hydroxymuconate <=> gamma-Oxalocrotonate (R03966, EC 5.3.2.6). Catalysed by 4-oxalocrotonate tautomerase: NB640_06245.
  Acetaldehyde => Acetyl-CoA. Acetaldehyde + CoA + NAD+ <=> Acetyl-CoA + NADH + H+ (R00228, EC 1.2.1.10). Catalysed by acetaldehyde dehydrogenase / alcohol dehydrogenase: adhE (NB640_12855).
  2-Hydroxy-5-methyl-cis,cis-muconate <=> 2-Oxo-5-methyl-cis-muconate (R05389, EC 5.3.2.6). Catalysed by 4-oxalocrotonate tautomerase: NB640_06245.
  1-Hydroxymethylnaphthalene => 1-Naphthaldehyde. 1-Hydroxymethylnaphthalene + NAD+ <=> 1-Naphthaldehyde + NADH + H+ (R06917, EC 1.1.1.1). Catalysed by acetaldehyde dehydrogenase / alcohol dehydrogenase: adhE; alcohol dehydrogenase, propanol-preferring: adhP (NB640_02270).
  (2-Naphthyl)methanol => 2-Naphthaldehyde. (2-Naphthyl)methanol + NAD+ <=> 2-Naphthaldehyde + NADH + H+ (R06927, EC 1.1.1.1). Catalysed by acetaldehyde dehydrogenase / alcohol dehydrogenase: adhE; alcohol dehydrogenase, propanol-preferring: adhP.

The pathway described above: Degradation of aromatic compounds - Oxalobacter vibrioformis
KEGG pathway ovb01220
Class: Pathway map
